Tropane, piperidine and pyridine alkaloid biosynthesis in Pseudomonas aeruginosa (strain PA7)
Subsystem of Path2Models BMID000000141162, a genome-scale metabolic model of Pseudomonas aeruginosa (strain PA7). It holds 6 reactions and 11 genes.
The model assigns no subsystems; reactions are grouped by the KEGG pathway of their KEGG reaction, so a group may be only a fragment of its pathway. Arrows are two-way because the pipeline did not curate directions.

reaction | equation | compartment | EC | gene rule | PMID
MNXR32168_i: L-Phenylalanine:2-oxoglutarate aminotransferase | 2-oxoglutarate + L-phenylalanine ⇌ keto-phenylpyruvate + L-glutamate | intracellular | 2.6.1.1, 2.6.1.24, 2.6.1.42, 2.6.1.5, 2.6.1.57, 2.6.1.58, 2.6.1.60, 2.6.1.7, 2.6.1.9 | PSPA7_1989 or PSPA7_4646 or PSPA7_1964 or PSPA7_2705 or PSPA7_5019 or MetaCyc_GHMY_1989_MONOMER or MetaCyc_GHMY_4646_MONOMER or MetaCyc_GHMY_5708_MONOMER | -
MNXR8072_i: L-phenylalanine:pyruvate aminotransferase | pyruvate + L-phenylalanine ⇌ keto-phenylpyruvate + L-alanine zwitterion | intracellular | 2.6.1.58 | PSPA7_1964 or PSPA7_1989 or PSPA7_2705 or PSPA7_4646 or PSPA7_5019 | -
MNXR7284_i: L-Lysine:NAD+ 6-oxidoreductase (deaminating) | H2O + L-lysinium(1+) + NAD(+) ⇌ H(+) + NADH(2-) + NH4(+) + allysine zwitterion | intracellular | 1.4.1.18 | - | -
MNXR317_i: (S)-2-Amino-6-oxohexanoate hydro-lyase (spontaneous) | H(+) + H2O + L-1-piperideine-6-carboxylate ⇌ allysine zwitterion | intracellular | 1.4.1.18 | - | -
MNXR3050_i: putrescine:putrescine 4-aminobutyltransferase (ammonia-forming) | NH4(+) + sym-homospermidinium(3+) ⇌ 2 putrescine | intracellular | 2.5.1.44 | PSPA7_3061 or MetaCyc_GHMY_3061_MONOMER | -
MNXR3346_i: L-lysine carboxy-lyase (cadaverine-forming) | H(+) + L-lysinium(1+) ⇌ CO(2) + cadaverine | intracellular | 4.1.1.18 | MetaCyc_GHMY_4038_MONOMER | -